# Cysteine and methionine metabolism - Bifidobacterium animalis subsp. lactis V9
KEGG pathway blv00270
Organism: Bifidobacterium animalis subsp. lactis V9 (Prokaryotes > Bacteria > Actinomycetota > Bifidobacterium)
Projected from a reference pathway through KEGG orthologs, so not all of it need apply to this organism.
Class: Metabolism > Amino acid metabolism

Cysteine and methionine are sulfur-containing amino acids. Cysteine is synthesized from serine through different pathways in different organism groups. In bacteria and plants, cysteine is converted from serine (via acetylserine) by transfer of hydrogen sulfide. In animals, methionine-derived homocysteine is used as sulfur source and its condensation product with serine (cystathionine) is converted to cysteine. Cysteine is metabolized to pyruvate in multiple routes. Methionine is an essential amino acid, which animals cannot synthesize. In bacteria and plants, methionine is synthesized from aspartate. S-Adenosylmethionine (SAM), synthesized from methionine and ATP, is a methyl group donor in many important transfer reactions including DNA methylation for regulation of gene expression. SAM may also be used to regenerate methionine in the methionine salvage pathway.

Methionine biosynthesis, aspartate => homoserine => methionine (module M00017, complete in this genome)
Step 1: L-Aspartate => 4-Phospho-L-aspartate. ATP + L-Aspartate <=> ADP + 4-Phospho-L-aspartate (R00480, EC 2.7.2.4). Catalysed by aspartate kinase: BalV_0208.
Step 2: 4-Phospho-L-aspartate => L-Aspartate 4-semialdehyde. L-Aspartate 4-semialdehyde + Orthophosphate + NADP+ <=> 4-Phospho-L-aspartate + NADPH + H+ (R02291, EC 1.2.1.11). Catalysed by aspartate-semialdehyde dehydrogenase: BalV_0210.
Step 3: L-Aspartate 4-semialdehyde <=> L-Homoserine. L-Homoserine + NAD+ <=> L-Aspartate 4-semialdehyde + NADH + H+ (R01773, EC 1.1.1.3). Catalysed by homoserine dehydrogenase: BalV_1372. Alternatively: L-Homoserine + NADP+ <=> L-Aspartate 4-semialdehyde + NADPH + H+ (R01775, EC 1.1.1.3). Catalysed by homoserine dehydrogenase: BalV_1372.
Step 4: L-Homoserine <=> O-Succinyl-L-homoserine. Succinyl-CoA + L-Homoserine <=> CoA + O-Succinyl-L-homoserine (R01777, EC 2.3.1.46). Catalysed by homoserine O-succinyltransferase/O-acetyltransferase: BalV_1392.
Step 5: O-Succinyl-L-homoserine => L-Cystathionine. O-Succinyl-L-homoserine + L-Cysteine <=> L-Cystathionine + Succinate (R03260, EC 2.5.1.48). Catalysed by cystathionine gamma-synthase: BalV_0540.
Step 6: From the product of step 3: L-Homoserine => O-Phospho-L-homoserine. ATP + L-Homoserine <=> ADP + O-Phospho-L-homoserine (R01771, EC 2.7.1.39). Catalysed by homoserine kinase: BalV_1371.
Step 7: O-Phospho-L-homoserine => L-Cystathionine. Reaction R13363. No gene is listed for this step.
Step 8: L-Cystathionine => L-Homocysteine. L-Cystathionine + H2O <=> L-Homocysteine + Ammonia + Pyruvate (R01286, EC 4.4.1.13). Catalysed by cysteine-S-conjugate beta-lyase: BalV_0416; cysteine-S-conjugate beta-lyase: BalV_0915, BalV_1035.
Step 9: L-Homocysteine => L-Methionine. 5-Methyltetrahydropteroyltri-L-glutamate + L-Homocysteine <=> Tetrahydropteroyltri-L-glutamate + L-Methionine (R04405, EC 2.1.1.14). Catalysed by 5-methyltetrahydropteroyltriglutamate--homocysteine methyltransferase: BalV_0850.

Methionine degradation (module M00035, partly present)
Step 1: L-Methionine => S-Adenosyl-L-methionine. Orthophosphate + Diphosphate + S-Adenosyl-L-methionine <=> ATP + L-Methionine + H2O (R00177, EC 2.5.1.6). Catalysed by S-adenosylmethionine synthetase: BalV_0608.
Step 2: S-Adenosyl-L-methionine => S-Adenosyl-L-homocysteine. S-Adenosyl-L-methionine + DNA cytosine <=> S-Adenosyl-L-homocysteine + 5-Methylcytosine in DNA (R04858, EC 2.1.1.37). Catalysed by DNA (cytosine-5)-methyltransferase 1: BalV_0032.
Step 3: S-Adenosyl-L-homocysteine => L-Homocysteine. Reaction R00192. No gene is listed for this step.
Step 4: L-Serine + L-Homocysteine => L-Cystathionine. L-Serine + L-Homocysteine <=> L-Cystathionine + H2O (R01290, EC 4.2.1.22). Catalysed by cystathionine beta-synthase: BalV_0541.

Cysteine biosynthesis, methionine => cysteine (module M00609, partly present)
Step 1: L-Methionine => S-Adenosyl-L-methionine. Reaction R00177 (BalV_0608), as in step 1 of module M00035.
Step 2: S-Adenosyl-L-methionine => S-Adenosyl-L-homocysteine. Reaction R10404. No gene is listed for this step.
Step 3: S-Adenosyl-L-homocysteine => S-Ribosyl-L-homocysteine. S-Adenosyl-L-homocysteine + H2O <=> S-Ribosyl-L-homocysteine + Adenine (R00194, EC 3.2.2.9). Catalysed by adenosylhomocysteine nucleosidase: BalV_0329.
Step 4: S-Ribosyl-L-homocysteine => L-Homocysteine. S-Ribosyl-L-homocysteine <=> (S)-4,5-Dihydroxypentane-2,3-dione + L-Homocysteine (R01291, EC 4.4.1.21). Catalysed by S-ribosylhomocysteine lyase: BalV_0561.
Step 5: L-Homocysteine => L-Cystathionine. Reaction R10305. No gene is listed for this step.
Step 6: L-Cystathionine <=> L-Cysteine. Reaction R01001. No gene is listed for this step.

Further reactions
* 5'-Methylthioadenosine => 5-Methylthio-D-ribose. 5'-Methylthioadenosine + H2O <=> Adenine + 5-Methylthio-D-ribose (R01401, EC 3.2.2.9). Catalysed by adenosylhomocysteine nucleosidase: BalV_0329.
* 5'-Methylthioadenosine => S-Methyl-5-thio-D-ribose 1-phosphate. 5'-Methylthioadenosine + Orthophosphate <=> Adenine + S-Methyl-5-thio-D-ribose 1-phosphate (R01402, EC 2.4.2.28). Catalysed by purine-nucleoside/S-methyl-5'-thioadenosine phosphorylase / adenosine deaminase: BalV_0321.
* 4-Methylthio-2-oxobutanoic acid <=> L-Methionine. L-Glutamine + 4-Methylthio-2-oxobutanoic acid <=> 2-Oxoglutaramate + L-Methionine (R12507, EC 2.6.1.117). Catalysed by L-glutamine---4-(methylsulfanyl)-2-oxobutanoate aminotransferase: BalV_1233.
* Methanethiol => L-Methionine. O-Acetyl-L-homoserine + Methanethiol <=> L-Methionine + Acetate (R00651, EC 2.5.1.49). Catalysed by O-acetylhomoserine (thiol)-lyase: BalV_0417, BalV_0483, BalV_1025.
* L-Homoserine => O-Acetyl-L-homoserine. Acetyl-CoA + L-Homoserine <=> CoA + O-Acetyl-L-homoserine (R01776, EC 2.3.1.31). Catalysed by homoserine O-succinyltransferase/O-acetyltransferase: BalV_1392.
* O-Acetyl-L-homoserine => L-Homocysteine. O-Acetyl-L-homoserine + Hydrogen sulfide <=> L-Homocysteine + Acetate (R01287, EC 2.5.1.49). Catalysed by O-acetylhomoserine (thiol)-lyase: BalV_0417, BalV_0483, BalV_1025.
* O-Acetyl-L-homoserine => L-Homocysteine. O-Acetyl-L-homoserine + Thiosulfate + Thioredoxin + H+ <=> L-Homocysteine + Sulfite + Thioredoxin disulfide + Acetate (R02026). Catalysed by cystathionine gamma-synthase: BalV_0540; O-acetylhomoserine (thiol)-lyase: BalV_0417, BalV_0483, BalV_1025.
* O-Acetyl-L-homoserine => L-Cystathionine. O-Acetyl-L-homoserine + L-Cysteine <=> L-Cystathionine + Acetate (R03217, EC 2.5.1.48). Catalysed by cystathionine gamma-synthase: BalV_0540.
* O-Succinyl-L-homoserine => 2-Oxobutanoate. O-Succinyl-L-homoserine + H2O <=> 2-Oxobutanoate + Succinate + Ammonia (R00999, EC 2.5.1.48). Catalysed by cystathionine gamma-synthase: BalV_0540.
* 2-Oxobutanoate <=> (S)-2-Aminobutanoate. (S)-2-Aminobutanoate + 2-Oxoglutarate <=> 2-Oxobutanoate + L-Glutamate (R10991, EC 2.6.1.42). Catalysed by branched-chain amino acid aminotransferase: BalV_0863.
* (S)-2-Aminobutanoate => gamma-L-Glutamyl-L-2-aminobutyrate. ATP + L-Glutamate + (S)-2-Aminobutanoate <=> ADP + Orthophosphate + gamma-L-Glutamyl-L-2-aminobutyrate (R10993, EC 6.3.2.2). Catalysed by glutamate---cysteine ligase: BalV_1267.
* O-Succinyl-L-homoserine => L-Homocysteine. O-Succinyl-L-homoserine + Hydrogen sulfide <=> L-Homocysteine + Succinate (R01288, EC 2.5.1.48). Catalysed by cystathionine gamma-synthase: BalV_0540.
* L-Cysteine <=> Pyruvate. L-Cysteine + H2O <=> Hydrogen sulfide + Pyruvate + Ammonia (R00782, EC 4.4.1.13). Catalysed by cysteine-S-conjugate beta-lyase: BalV_0416; cysteine-S-conjugate beta-lyase: BalV_0915, BalV_1035.
* 3-Sulfino-L-alanine => 3-Sulfinylpyruvate. 3-Sulfino-L-alanine + 2-Oxoglutarate <=> 3-Sulfinylpyruvate + L-Glutamate (R02619, EC 2.6.1.1). Catalysed by aspartate aminotransferase: BalV_0297; aspartate aminotransferase: BalV_0248.
* Mercaptopyruvate => 3-Mercaptolactate. 3-Mercaptolactate + NAD+ <=> Mercaptopyruvate + NADH + H+ (R03104, EC 1.1.1.27). Catalysed by L-lactate dehydrogenase: BalV_0310, BalV_1178.
* L-Cysteine <=> Mercaptopyruvate. L-Cysteine + 2-Oxoglutarate <=> Mercaptopyruvate + Glutamate (R00896, EC 2.6.1.1). Catalysed by aspartate aminotransferase: BalV_0297; aspartate aminotransferase: BalV_0248.
* L-Cysteate <=> 3-Sulfopyruvate. L-Cysteate + 2-Oxoglutarate <=> 3-Sulfopyruvate + L-Glutamate (R02433, EC 2.6.1.1). Catalysed by aspartate aminotransferase: BalV_0297; aspartate aminotransferase: BalV_0248.
* L-Cystine => Thiocysteine. L-Cystine + H2O <=> Pyruvate + Ammonia + Thiocysteine (R02408, EC 4.4.1.13). Catalysed by cysteine-S-conjugate beta-lyase: BalV_0416; cysteine-S-conjugate beta-lyase: BalV_0915, BalV_1035.
* L-Serine => Dehydroalanine. L-Serine <=> Dehydroalanine + H2O (R00590, EC 4.3.1.17). Catalysed by L-serine dehydratase: BalV_0974.
* O-Phospho-L-serine <=> 3-Phosphonooxypyruvate. O-Phospho-L-serine + 2-Oxoglutarate <=> 3-Phosphonooxypyruvate + L-Glutamate (R04173, EC 2.6.1.52). Catalysed by phosphoserine aminotransferase: BalV_0433.
* 3-Phosphonooxypyruvate <=> 3-Phospho-D-glycerate. 3-Phospho-D-glycerate + NAD+ <=> 3-Phosphonooxypyruvate + NADH + H+ (R01513, EC 1.1.1.95). Catalysed by D-3-phosphoglycerate dehydrogenase / 2-oxoglutarate reductase: BalV_1173.

Modules complete in this genome
* Methionine biosynthesis, aspartate => homoserine => methionine (M00017)
